Alanine and aspartate metabolism in Enterococcus faecalis TX0102
Subsystem of AGORA2 Enterococcus faecalis TX0102, a genome-scale metabolic model of Enterococcus faecalis TX0102, version 2.01. It holds 8 reactions and 9 genes.

1. Argininosuccinate Lyase (ARGSL), EC 4.3.2.1
   N(omega)-(L-Arginino)succinate <=> L-arginine + Fumarate  (cytosol)
   Genes: 749501.3.2372_25.peg

2. N-Acetyl-L-Aspartate Amidohydrolase (NACASPAH), EC 3.5.1.15
   N-acetyl-L-aspartate(2-) + Water => Acetate + L-aspartate  (cytosol)
   Genes: HMPREF9504_RS14810

3. L-aspartate 4-carboxy-lyase (L-alanine-forming) (ASP4DC), EC 4.1.1.12
   L-aspartate + proton <=> L-alanine + Carbon dioxide  (cytosol)
   Genes: 749501.3.1714.peg

4. Alanine glyoxylate aminotransferase (irreversible) (AGTi), EC 2.6.1.44
   L-alanine + glyoxylate => Glycine + Pyruvate  (cytosol)
   Genes: HMPREF9504_RS07505 and HMPREF9504_RS07505

5. Alanine Racemase (ALAR), EC 5.1.1.1
   L-alanine <=> D-alanine  (cytosol)
   Genes: 749501.3.1901.peg

6. D-alanine--D-alanine ligase (EC 6.3.2.4) (ALAALA)
   2 D-alanine + ATP => ADP + D-Alanyl-D-alanine + proton + hydrogenphosphate  (cytosol)

7. Aspartate Transaminase (ASPTA), EC 2.6.1.1
   2-Oxoglutarate + L-aspartate <=> L-glutamate + Oxaloacetate  (cytosol)
   Genes: 749501.3.1581.peg or 749501.3.1861.peg or 749501.3.2382.peg

8. L-Asparagine Amidohydrolase / Cyanoamino Acid Metabolism / Nitrogen Metabolism Ec:3.5.1.1 Ec:3.5.1.38 (r0127)
   L-asparagine + Water => L-aspartate + Ammonium  (cytosol)
   Genes: 749501.3.1475_15.peg

Genes: HMPREF9504_RS07505, 749501.3.1901.peg, 749501.3.2372_25.peg, 749501.3.1714.peg, 749501.3.1581.peg, 749501.3.1861.peg, 749501.3.2382.peg, HMPREF9504_RS14810, 749501.3.1475_15.peg